KBase model GCF_000731315.1: Peptidoglycan biosynthesis
Organism: Neorhizobium galegae bv. orientalis str. HAMBI 540
7 reactions and 3 genes.
The model file names no subsystems; reactions are grouped by the subsystem or pathway that their identifiers have in BiGG, VMH, KEGG or MetaCyc, so a group may be only a fragment of its pathway.

1. Undecaprenyl-diphosphate phosphohydrolase, EC 3.6.1.27
   H2O + Bactoprenyl diphosphate -> Phosphate + 2 H+ + Undecaprenylphosphate  (cytosol)

2. UDPMurAc(oyl-L-Ala-D-gamma-Glu-L-Lys-D-Ala-D-Ala):undecaprenyl-phosphate phospho-N-acetylmuramoyl-pentapeptide-transferase, EC 2.7.8.13
   Undecaprenylphosphate + UDPMurAc(oyl-L-Ala-D-gamma-Glu-L-Lys-D-Ala-D-Ala) <-> UMP + MurAc(oyl-L-Ala-D-gamma-Glu-L-Lys-D-Ala-D-Ala)-diphospho- undecaprenol  (cytosol)
   Genes: mraY [RG540_RS10800]

3. UDP-N-acetylmuramoyl-L-alanyl-gamma-D-glutamyl-meso-2,6-diaminopimeloyl-D-alanyl-D-alanine:undecaprenyl-phosphate phospho-N-acetylmuramoyl-pentapeptide-transferase, EC 2.7.8.13
   Undecaprenylphosphate + UDP-N-acetylmuramoyl-L-alanyl-D-glutamyl-6-carboxy-L-lysyl-D-alanyl- D-alanine <-> UMP + Undecaprenyl-diphospho-N-acetylmuramoyl-L-alanyl-D-glutamyl-meso-2-6-diaminopimeloyl-D-alanyl-D-alanine  (cytosol)
   Genes: mraY [RG540_RS10800]

4. UDP-N-acetyl-D-glucosamine:undecaprenyl-diphospho-N-acetylmuramoyl-L-alanyl-gamma-D-glutamyl-meso-2,6-diaminopimeloyl-D-alanyl-D-alanine 4-beta-N-acetylglucosaminlytransferase, EC 2.4.1.227
   UDP-N-acetylglucosamine + Undecaprenyl-diphospho-N-acetylmuramoyl-L-alanyl-D-glutamyl-meso-2-6-diaminopimeloyl-D-alanyl-D-alanine <-> UDP + Undecaprenyl-diphospho-N-acetylmuramoyl--N-acetylglucosamine-L-ala-D-glu-meso-2-6-diaminopimeloyl-D-ala-D-ala  (cytosol)
   Genes: murG [RG540_RS10785]

5. Undecaprenyl-diphospho-N-acetylmuramoyl-(N-acetylglucosamine)-, EC 6.3.1.2
   ATP + NH3 + Undecaprenyl-diphospho-N-acetylmuramoyl--N-acetylglucosamine-L-ala-D-glu-meso-2-6-diaminopimeloyl-D-ala-D-ala -> ADP + Phosphate + H+ + Undecaprenyl-diphospho-N-acetylmuramoyl-(N-acetylglucosamine)-L-alanyl-D-glutaminyl-meso-2,6-diaminopimeloyl-D-alanyl-D-alanine  (cytosol)
   Genes: glnA [RG540_RS08905]

6. UDP-N-acetyl-D-glucosamine:N-acetyl-alpha-D-muramyl(oyl-L-Ala-gamma-D-Glu-L-Lys-D-Ala-D-Ala)-diphosphoundecaprenol 4-beta-N-acetylglucosaminlytransferase, EC 2.4.1.227
   UDP-N-acetylglucosamine + MurAc(oyl-L-Ala-D-gamma-Glu-L-Lys-D-Ala-D-Ala)-diphospho- undecaprenol <-> UDP + Undecaprenyl-diphospho-N-acetylmuramoyl-(N-acetylglucosamine)-L-alanyl-gamma-D-glutamyl-L-lysyl-D-alanyl-D-alanine  (cytosol)
   Genes: murG [RG540_RS10785]

7. Undecaprenyl-diphospho-N-acetylmuramoyl-(N-acetylglucosamine)-L-alanyl-gamma-D-glutamyl-L-lysyl-D-alanyl-D-alanine:ammonia ligase (ADP-forming), EC 6.3.5.-
   ATP + NH3 + Undecaprenyl-diphospho-N-acetylmuramoyl-(N-acetylglucosamine)-L-alanyl-gamma-D-glutamyl-L-lysyl-D-alanyl-D-alanine -> ADP + Phosphate + H+ + Undecaprenyl-diphospho-N-acetylmuramoyl-(N-acetylglucosamine)-L-alanyl-D-isoglutaminyl-L-lysyl-D-alanyl-D-alanine  (cytosol)
   Genes: glnA [RG540_RS08905]